Pathway: Microbial metabolism in diverse environments - Balaenoptera musculus (blue whale)
KEGG pathway bmus01120
Organism: Balaenoptera musculus (blue whale) (Eukaryotes > Animals > Mammals > Artiodactyla)
Genes are placed on KEGG's reference pathway by orthology. The organism may not use every step.
Class: Pathway map

## Pentose phosphate pathway (Pentose phosphate cycle) (module M00004, complete in this genome)
1) beta-D-Glucose 6-phosphate <=> D-Glucono-1,5-lactone 6-phosphate. beta-D-Glucose 6-phosphate + NADP+ <=> D-Glucono-1,5-lactone 6-phosphate + NADPH + H+ (R02736, EC 1.1.1.363, 1.1.1.49). Catalysed by glucose-6-phosphate 1-dehydrogenase: G6PD (118889044). Alternatively: beta-D-Glucose 6-phosphate + NAD+ <=> D-Glucono-1,5-lactone 6-phosphate + NADH + H+ (R10907, EC 1.1.1.363). Catalysed by glucose-6-phosphate 1-dehydrogenase: G6PD.
2) D-Glucono-1,5-lactone 6-phosphate <=> 6-Phospho-D-gluconate. D-Glucono-1,5-lactone 6-phosphate + H2O <=> 6-Phospho-D-gluconate (R02035, EC 3.1.1.31). Catalysed by 6-phosphogluconolactonase: PGLS (118893476).
3) 6-Phospho-D-gluconate <=> D-Ribulose 5-phosphate. 6-Phospho-D-gluconate + NADP+ <=> D-Ribulose 5-phosphate + CO2 + NADPH + H+ (R01528, EC 1.1.1.44). Catalysed by 6-phosphogluconate dehydrogenase: PGD (118889740). Alternatively: 6-Phospho-D-gluconate + NAD+ <=> D-Ribulose 5-phosphate + CO2 + NADH + H+ (R10221, EC 1.1.1.343). Catalysed by 6-phosphogluconate dehydrogenase: PGD.
4) D-Ribulose 5-phosphate <=> D-Xylulose 5-phosphate (R01529, EC 5.1.3.1). Catalysed by ribulose-phosphate 3-epimerase: 118884604, RPE (118897858), 118900536.
5) From the product of step 3: D-Ribulose 5-phosphate <=> D-Ribose 5-phosphate. D-Ribose 5-phosphate <=> D-Ribulose 5-phosphate (R01056, EC 5.3.1.6). Catalysed by ribose 5-phosphate isomerase A: 118889538, 118889553, RPIA (118906434).
6) D-Ribose 5-phosphate + D-Xylulose 5-phosphate <=> Sedoheptulose 7-phosphate + D-Glyceraldehyde 3-phosphate. Sedoheptulose 7-phosphate + D-Glyceraldehyde 3-phosphate <=> D-Ribose 5-phosphate + D-Xylulose 5-phosphate (R01641, EC 2.2.1.1). Catalysed by transketolase: TKTL1 (118888174), 118888404, TKTL2 (118895878), TKT (118903521).
7) Sedoheptulose 7-phosphate + D-Glyceraldehyde 3-phosphate <=> D-Erythrose 4-phosphate + D-Fructose 6-phosphate (R08575, EC 2.2.1.2). Catalysed by transaldolase: TALDO1 (118899191).
8) D-Erythrose 4-phosphate + D-Xylulose 5-phosphate <=> D-Fructose 6-phosphate + D-Glyceraldehyde 3-phosphate. D-Fructose 6-phosphate + D-Glyceraldehyde 3-phosphate <=> D-Erythrose 4-phosphate + D-Xylulose 5-phosphate (R01067, EC 2.2.1.1). Catalysed by transketolase: TKTL1, 118888404, TKTL2, TKT.
9) D-Fructose 6-phosphate <=> alpha-D-Glucose 6-phosphate. alpha-D-Glucose 6-phosphate <=> D-Fructose 6-phosphate (R13199, EC 5.3.1.9). Catalysed by glucose-6-phosphate isomerase: GPI (118884540).
10) alpha-D-Glucose 6-phosphate <=> beta-D-Glucose 6-phosphate (R02739, EC 5.3.1.9). Catalysed by glucose-6-phosphate isomerase: GPI.

## Reductive pentose phosphate cycle (Calvin cycle) (module M00165, partly present)
1) CO2 + D-Ribulose 1,5-bisphosphate <=> 3-Phospho-D-glycerate. Reaction R00024. No gene is listed for this step.
2) 3-Phospho-D-glycerate <=> 3-Phospho-D-glyceroyl phosphate. ATP + 3-Phospho-D-glycerate <=> ADP + 3-Phospho-D-glyceroyl phosphate (R01512, EC 2.7.2.3). Catalysed by phosphoglycerate kinase: PGK1 (118888589), PGK2 (118904044).
3) 3-Phospho-D-glyceroyl phosphate <=> D-Glyceraldehyde 3-phosphate. D-Glyceraldehyde 3-phosphate + Orthophosphate + NAD+ <=> 3-Phospho-D-glyceroyl phosphate + NADH + H+ (R01061, EC 1.2.1.12). Catalysed by glyceraldehyde 3-phosphate dehydrogenase (phosphorylating): GAPDH (118901734), 118903497.
4) D-Glyceraldehyde 3-phosphate <=> Glycerone phosphate (R01015, EC 5.3.1.1). Catalysed by triosephosphate isomerase (TIM): TPI1 (118901682).
5) D-Glyceraldehyde 3-phosphate + Glycerone phosphate <=> D-Fructose 1,6-bisphosphate. D-Fructose 1,6-bisphosphate <=> Glycerone phosphate + D-Glyceraldehyde 3-phosphate (R01068, EC 4.1.2.13). Catalysed by fructose-bisphosphate aldolase, class I: ALDOA (118881261), ALDOC (118887148), ALDOB (118896621).
6) D-Fructose 1,6-bisphosphate <=> D-Fructose 6-phosphate. D-Fructose 1,6-bisphosphate + H2O <=> D-Fructose 6-phosphate + Orthophosphate (R00762, EC 3.1.3.11). Catalysed by fructose-1,6-bisphosphatase I: FBP1 (118896768), FBP2 (118897362).
7) D-Fructose 6-phosphate + D-Glyceraldehyde 3-phosphate <=> D-Erythrose 4-phosphate + D-Xylulose 5-phosphate. Reaction R01067 (TKTL1, 118888404, TKTL2, TKT), as in step 8 of module M00004.
8) D-Erythrose 4-phosphate + Glycerone phosphate <=> Sedoheptulose 1,7-bisphosphate. Sedoheptulose 1,7-bisphosphate <=> Glycerone phosphate + D-Erythrose 4-phosphate (R01829, EC 4.1.2.13). Catalysed by fructose-bisphosphate aldolase, class I: ALDOA, ALDOC, ALDOB.
9) From the product of step 7: D-Erythrose 4-phosphate + D-Fructose 6-phosphate <=> Sedoheptulose 7-phosphate + D-Glyceraldehyde 3-phosphate. Reaction R08575 (TALDO1), as in step 7 of module M00004.
10) From the product of step 8: Sedoheptulose 1,7-bisphosphate <=> Sedoheptulose 7-phosphate. Reaction R01845. No gene is listed for this step.
11) Sedoheptulose 7-phosphate + D-Glyceraldehyde 3-phosphate <=> D-Ribose 5-phosphate + D-Xylulose 5-phosphate. Reaction R01641 (TKTL1, 118888404, TKTL2, TKT), as in step 6 of module M00004.
12) D-Ribose 5-phosphate <=> D-Ribulose 5-phosphate. Reaction R01056 (118889538, 118889553, RPIA), as in step 5 of module M00004.
13) From the product of step 11: D-Xylulose 5-phosphate <=> D-Ribulose 5-phosphate. Reaction R01529 (118884604, RPE, 118900536), as in step 4 of module M00004.
14) D-Ribulose 5-phosphate <=> D-Ribulose 1,5-bisphosphate. Reaction R01523. No gene is listed for this step.

## Further reactions
Acetyl-CoA <=> Malonyl-CoA. ATP + Acetyl-CoA + HCO3- <=> ADP + Orthophosphate + Malonyl-CoA (R00742, EC 6.4.1.2). Catalysed by acetyl-CoA carboxylase / biotin carboxylase 2: 118906860; acetyl-CoA carboxylase / biotin carboxylase 1: ACACA (118886187).
3-Hydroxypropionyl-CoA <=> Propenoyl-CoA. 3-Hydroxypropionyl-CoA <=> Propenoyl-CoA + H2O (R03045, EC 4.2.1.17). Catalysed by enoyl-CoA hydratase: ECHS1 (118882574); enoyl-CoA hydratase / 3-hydroxyacyl-CoA dehydrogenase / 3,2-trans-enoyl-CoA isomerase: EHHADH (118894255); enoyl-CoA hydratase / long-chain 3-hydroxyacyl-CoA dehydrogenase: HADHA (118906028).
Propanoyl-CoA <=> (S)-Methylmalonyl-CoA. ATP + Propanoyl-CoA + HCO3- <=> ADP + Orthophosphate + (S)-Methylmalonyl-CoA (R01859, EC 6.4.1.3). Catalysed by propionyl-CoA carboxylase alpha subunit: PCCA (118883970); propionyl-CoA carboxylase beta subunit: PCCB (118894646).
(S)-Methylmalonyl-CoA <=> (R)-Methylmalonyl-CoA. (R)-Methylmalonyl-CoA <=> (S)-Methylmalonyl-CoA (R02765, EC 5.1.99.1). Catalysed by methylmalonyl-CoA/ethylmalonyl-CoA epimerase: MCEE (118890768).
(R)-Methylmalonyl-CoA <=> Succinyl-CoA (R00833, EC 5.4.99.2). Catalysed by methylmalonyl-CoA mutase: MMUT (118903617).
Succinate <=> Fumarate. Quinone + Succinate <=> Hydroquinone + Fumarate (R02164, EC 1.3.5.1). Catalysed by succinate dehydrogenase (ubiquinone) flavoprotein subunit: SDHA (118893043); succinate dehydrogenase (ubiquinone) iron-sulfur subunit: SDHB (118895381); succinate dehydrogenase (ubiquinone) cytochrome b560 subunit: SDHC (118895015); succinate dehydrogenase (ubiquinone) membrane anchor subunit: SDHD (118900191).
Fumarate <=> (S)-Malate. (S)-Malate <=> Fumarate + H2O (R01082, EC 4.2.1.2). Catalysed by fumarate hydratase, class II: FH (118898502).
Crotonoyl-CoA <=> (S)-3-Hydroxybutanoyl-CoA. (S)-3-Hydroxybutanoyl-CoA <=> Crotonoyl-CoA + H2O (R03026, EC 4.2.1.17). Catalysed by enoyl-CoA hydratase: ECHS1; enoyl-CoA hydratase / 3-hydroxyacyl-CoA dehydrogenase / 3,2-trans-enoyl-CoA isomerase: EHHADH; enoyl-CoA hydratase / long-chain 3-hydroxyacyl-CoA dehydrogenase: HADHA.
(S)-3-Hydroxybutanoyl-CoA <=> Acetoacetyl-CoA. (S)-3-Hydroxybutanoyl-CoA + NAD+ <=> Acetoacetyl-CoA + NADH + H+ (R01975, EC 1.1.1.35). Catalysed by 3-hydroxyacyl-CoA dehydrogenase: HADH (118896052); enoyl-CoA hydratase / 3-hydroxyacyl-CoA dehydrogenase / 3,2-trans-enoyl-CoA isomerase: EHHADH.
Acetoacetyl-CoA <=> Acetyl-CoA. 2 Acetyl-CoA <=> CoA + Acetoacetyl-CoA (R00238, EC 2.3.1.9). Catalysed by acetyl-CoA C-acetyltransferase: ACAT1 (118899203), ACAT2 (118905047).
Pyruvate <=> Oxaloacetate. ATP + Pyruvate + HCO3- <=> ADP + Orthophosphate + Oxaloacetate (R00344, EC 6.4.1.1). Catalysed by pyruvate carboxylase: PC (118899322).
Oxaloacetate <=> (S)-Malate. (S)-Malate + NAD+ <=> Oxaloacetate + NADH + H+ (R00342, EC 1.1.1.37). Catalysed by malate dehydrogenase: MDH1 (118905888); malate dehydrogenase: MDH2 (118881004).
2-Oxoglutarate <=> Isocitrate. Isocitrate + NADP+ <=> 2-Oxoglutarate + CO2 + NADPH + H+ (R00267, EC 1.1.1.42). Catalysed by isocitrate dehydrogenase: IDH2 (118891273), IDH1 (118897941).
Isocitrate <=> cis-Aconitate. Isocitrate <=> cis-Aconitate + H2O (R01900, EC 4.2.1.3). Catalysed by aconitate hydratase: ACO1 (118896521), ACO2 (118902121).
cis-Aconitate <=> Citrate. Citrate <=> cis-Aconitate + H2O (R01325, EC 4.2.1.3). Catalysed by aconitate hydratase: ACO1, ACO2.
Citrate <=> Acetyl-CoA. ATP + Citrate + CoA <=> ADP + Orthophosphate + Acetyl-CoA + Oxaloacetate (R00352, EC 2.3.3.8). Catalysed by ATP citrate (pro-S)-lyase: ACLY (118886213).
(2S)-Ethylmalonyl-CoA <=> (2R)-Ethylmalonyl-CoA (R09979, EC 5.1.99.1). Catalysed by methylmalonyl-CoA/ethylmalonyl-CoA epimerase: MCEE.
Oxaloacetate + Acetyl-CoA <=> Citrate. Citrate + CoA <=> Acetyl-CoA + H2O + Oxaloacetate (R00351, EC 2.3.3.1). Catalysed by citrate synthase: CS (118901798).
Isocitrate <=> Oxalosuccinate. Isocitrate + NADP+ <=> Oxalosuccinate + NADPH + H+ (R01899, EC 1.1.1.42). Catalysed by isocitrate dehydrogenase: IDH2, IDH1.
Oxalosuccinate <=> 2-Oxoglutarate. Oxalosuccinate <=> 2-Oxoglutarate + CO2 (R00268, EC 1.1.1.42). Catalysed by isocitrate dehydrogenase: IDH2, IDH1.
2-Oxoglutarate <=> L-Glutamate. L-Glutamate + NADP+ + H2O <=> 2-Oxoglutarate + Ammonia + NADPH + H+ (R00248, EC 1.4.1.3). Catalysed by glutamate dehydrogenase (NAD(P)+): GLUD1 (118882864), 118890989, 118899019.
Glutaryl-CoA <=> Crotonoyl-CoA. Glutaryl-CoA + Electron-transferring flavoprotein <=> Crotonoyl-CoA + Reduced electron-transferring flavoprotein + CO2 (R02488, EC 1.3.8.6). Catalysed by glutaryl-CoA dehydrogenase: GCDH (118892013).
L-2-Aminoadipate <=> 2-Oxoadipate. L-2-Aminoadipate + 2-Oxoglutarate <=> 2-Oxoadipate + L-Glutamate (R01939, EC 2.6.1.39). Catalysed by kynurenine/2-aminoadipate aminotransferase: 118896587, AADAT (118896589).
Glycine <=> L-Serine. 5,10-Methylenetetrahydrofolate + Glycine + H2O <=> Tetrahydrofolate + L-Serine (R00945, EC 2.1.2.1). Catalysed by glycine hydroxymethyltransferase: SHMT1 (118886575), SHMT2 (118901928).
L-Serine <=> Hydroxypyruvate. L-Serine + Glyoxylate <=> Hydroxypyruvate + Glycine (R00588, EC 2.6.1.45). Catalysed by alanine-glyoxylate transaminase / serine-glyoxylate transaminase / serine-pyruvate transaminase: AGXT (118898116).
Hydroxypyruvate <=> D-Glycerate. D-Glycerate + NAD+ <=> Hydroxypyruvate + NADH + H+ (R01388, EC 1.1.1.81). Catalysed by glyoxylate/hydroxypyruvate reductase: GRHPR (118896801).
D-Glycerate <=> 2-Phospho-D-glycerate. D-Glycerate + ATP <=> 2-Phospho-D-glycerate + ADP (R08572, EC 2.7.1.165). Catalysed by glycerate 2-kinase: GLYCTK (118904149).
2-Phospho-D-glycerate <=> Phosphoenolpyruvate. 2-Phospho-D-glycerate <=> Phosphoenolpyruvate + H2O (R00658, EC 4.2.1.11). Catalysed by enolase 1/2/3: ENO3 (118886714), ENO1 (118895771), ENO2 (118902711).
5-Carboxy-2-pentenoyl-CoA <=> (3S)-3-Hydroxyadipyl-CoA. 5-Carboxy-2-pentenoyl-CoA + H2O <=> (3S)-3-Hydroxyadipyl-CoA (R06942, EC 4.2.1.17). Catalysed by enoyl-CoA hydratase: ECHS1; enoyl-CoA hydratase / 3-hydroxyacyl-CoA dehydrogenase / 3,2-trans-enoyl-CoA isomerase: EHHADH; enoyl-CoA hydratase / long-chain 3-hydroxyacyl-CoA dehydrogenase: HADHA.
(3S)-3-Hydroxyadipyl-CoA <=> 3-Oxoadipyl-CoA. (3S)-3-Hydroxyadipyl-CoA + NAD+ <=> 3-Oxoadipyl-CoA + NADH + H+ (R06941, EC 1.1.1.35). Catalysed by 3-hydroxyacyl-CoA dehydrogenase: HADH; enoyl-CoA hydratase / 3-hydroxyacyl-CoA dehydrogenase / 3,2-trans-enoyl-CoA isomerase: EHHADH.
Oxaloacetate <=> L-Aspartate. L-Aspartate + 2-Oxoglutarate <=> Oxaloacetate + L-Glutamate (R00355, EC 2.6.1.1). Catalysed by aspartate aminotransferase, cytoplasmic: GOT1 (118882484), GOT1L1 (118888015); aspartate aminotransferase, mitochondrial: GOT2 (118884736).
Pyruvate <=> L-Alanine. L-Alanine + 2-Oxoglutarate <=> Pyruvate + L-Glutamate (R00258, EC 2.6.1.2). Catalysed by alanine transaminase: GPT (118883572), GPT2 (118884923).
Acetate <=> Acetyl-CoA. ATP + Acetate + CoA <=> AMP + Diphosphate + Acetyl-CoA (R00235, EC 6.2.1.1). Catalysed by acetyl-CoA synthetase: ACSS2 (118881045), ACSS1 (118881083).
Formate + Tetrahydrofolate <=> 10-Formyltetrahydrofolate. Tetrahydrofolate + Formate + ATP <=> ADP + Orthophosphate + 10-Formyltetrahydrofolate (R00943, EC 6.3.4.3). Catalysed by methylenetetrahydrofolate dehydrogenase (NADP+) / methenyltetrahydrofolate cyclohydrolase / formyltetrahydrofolate synthetase: MTHFD1 (118889664).
10-Formyltetrahydrofolate <=> 5,10-Methenyltetrahydrofolate. 5,10-Methenyltetrahydrofolate + H2O <=> 10-Formyltetrahydrofolate + H+ (R01655, EC 3.5.4.9). Catalysed by methylenetetrahydrofolate dehydrogenase (NADP+) / methenyltetrahydrofolate cyclohydrolase / formyltetrahydrofolate synthetase: MTHFD1.
5,10-Methenyltetrahydrofolate <=> 5,10-Methylenetetrahydrofolate. 5,10-Methylenetetrahydrofolate + NADP+ <=> 5,10-Methenyltetrahydrofolate + NADPH (R01220, EC 1.5.1.5). Catalysed by methylenetetrahydrofolate dehydrogenase (NADP+) / methenyltetrahydrofolate cyclohydrolase / formyltetrahydrofolate synthetase: MTHFD1.
(2R)-3-Sulfolactate <=> 3-Sulfopyruvate. (2R)-3-Sulfolactate + NAD+ <=> 3-Sulfopyruvate + NADH + H+ (R07136, EC 1.1.1.37). Catalysed by malate dehydrogenase: MDH1; malate dehydrogenase: MDH2.
3-Oxopropanoate <=> Acetyl-CoA. 3-Oxopropanoate + CoA + NAD+ <=> Acetyl-CoA + CO2 + NADH + H+ (R00705, EC 1.2.1.18, 1.2.1.27). Catalysed by malonate-semialdehyde dehydrogenase (acetylating) / methylmalonate-semialdehyde dehydrogenase: ALDH6A1 (118890074).
3-Oxopropanoate <=> Acetyl-CoA. 3-Oxopropanoate + CoA + NADP+ <=> Acetyl-CoA + CO2 + NADPH + H+ (R00706, EC 1.2.1.18). Catalysed by malonate-semialdehyde dehydrogenase (acetylating) / methylmalonate-semialdehyde dehydrogenase: ALDH6A1.
Glycerone <=> Glycerone phosphate. ATP + Glycerone <=> ADP + Glycerone phosphate (R01011, EC 2.7.1.29). Catalysed by triose/dihydroxyacetone kinase / FAD-AMP lyase (cyclizing): TKFC (118900061).
D-Fructose 6-phosphate <=> D-Fructose 1,6-bisphosphate. ATP + D-Fructose 6-phosphate <=> ADP + D-Fructose 1,6-bisphosphate (R00756, EC 2.7.1.11). Catalysed by 6-phosphofructokinase 1: PFKP (118889002), PFKL (118894644), PFKM (118901792).
(S)-Malate <=> Pyruvate + CO2. (S)-Malate + NADP+ <=> Pyruvate + CO2 + NADPH + H+ (R00216, EC 1.1.1.40). Catalysed by malate dehydrogenase (oxaloacetate-decarboxylating)(NADP+): ME3 (118900142), ME1 (118905083).
Sulfate <=> Adenylyl sulfate. ATP + Sulfate <=> Diphosphate + Adenylyl sulfate (R00529, EC 2.7.7.4). Catalysed by 3'-phosphoadenosine 5'-phosphosulfate synthase: PAPSS2 (118882568), PAPSS1 (118895875).
Adenylyl sulfate <=> 3'-Phosphoadenylyl sulfate. ATP + Adenylyl sulfate <=> ADP + 3'-Phosphoadenylyl sulfate (R00509, EC 2.7.1.25). Catalysed by 3'-phosphoadenosine 5'-phosphosulfate synthase: PAPSS2, PAPSS1.
Acetaldehyde <=> Acetate. Acetaldehyde + NAD+ + H2O <=> Acetate + NADH + H+ (R00710, EC 1.2.1.3). Catalysed by aldehyde dehydrogenase (NAD+): ALDH2 (118880258), ALDH3A2 (118886085), ALDH1B1 (118896338); aldehyde dehydrogenase family 9 member A1: ALDH9A1 (118899147); aldehyde dehydrogenase family 7 member A1: 118892669, ALDH7A1 (118893577).
Acetaldehyde <=> Acetate. Acetaldehyde + NADP+ + H2O <=> Acetate + NADPH + H+ (R00711, EC 1.2.1.5). Catalysed by aldehyde dehydrogenase (NAD(P)+): ALDH3A1 (118886778), 118899619, ALDH3B1 (118900264).
Ethylene oxide <=> Ethylene glycol. Ethylene oxide + H2O <=> Ethylene glycol (R05842, EC 3.3.2.10). Catalysed by soluble epoxide hydrolase / lipid-phosphate phosphatase: EPHX2 (118896989).
Glycolate <=> Glyoxylate. Glycolate + NADP+ <=> Glyoxylate + NADPH + H+ (R00465, EC 1.1.1.79). Catalysed by glyoxylate/hydroxypyruvate reductase: GRHPR.
Glycolate <=> Glyoxylate. Glycolate + Oxygen <=> Glyoxylate + Hydrogen peroxide (R00475, EC 1.1.3.15). Catalysed by (S)-2-hydroxy-acid oxidase: HAO1 (118880715), HAO2 (118899391).
Succinate <=> Succinyl-CoA. ITP + Succinate + CoA <=> IDP + Orthophosphate + Succinyl-CoA (R00727, EC 6.2.1.4). Catalysed by succinyl-CoA synthetase alpha subunit: SUCLG1 (118906085); succinyl-CoA synthetase beta subunit: SUCLA2 (118884111), SUCLG2 (118903676).
Fumarate + Acetoacetate <=> 4-Fumarylacetoacetate. Acetoacetate + Fumarate <=> 4-Fumarylacetoacetate + H2O (R01364, EC 3.7.1.2). Catalysed by fumarylacetoacetase: FAH (118890147).
Pyruvate <=> Phosphoenolpyruvate. ATP + Pyruvate <=> ADP + Phosphoenolpyruvate (R00200, EC 2.7.1.40). Catalysed by pyruvate kinase: PKM (118888283).
Pyruvate <=> Acetyl-CoA. Pyruvate + CoA + NAD+ <=> Acetyl-CoA + CO2 + NADH + H+ (R00209, EC 1.2.1.104). Catalysed by pyruvate dehydrogenase E1 component subunit alpha: PDHA1 (118888539), PDHA2 (118896075); pyruvate dehydrogenase E1 component subunit beta: PDHB (118904478); dihydrolipoyl dehydrogenase: 118898130, DLD (118900721); pyruvate dehydrogenase E2 component (dihydrolipoyllysine-residue acetyltransferase): DLAT (118900188).
Succinate semialdehyde <=> Succinate. Succinate semialdehyde + NAD+ + H2O <=> Succinate + NADH + H+ (R00713, EC 1.2.1.24). Catalysed by succinate-semialdehyde dehydrogenase: ALDH5A1 (118903621).
Oxaloacetate <=> Phosphoenolpyruvate. GTP + Oxaloacetate <=> GDP + Phosphoenolpyruvate + CO2 (R00431, EC 4.1.1.32). Catalysed by phosphoenolpyruvate carboxykinase (GTP): PCK1 (118881863), PCK2 (118890676).
Oxaloacetate <=> Phosphoenolpyruvate. ITP + Oxaloacetate <=> IDP + Phosphoenolpyruvate + CO2 (R00726, EC 4.1.1.32). Catalysed by phosphoenolpyruvate carboxykinase (GTP): PCK1, PCK2.
L-Glutamate <=> 2-Oxoglutarate. L-Glutamate + NAD+ + H2O <=> 2-Oxoglutarate + Ammonia + NADH + H+ (R00243, EC 1.4.1.3). Catalysed by glutamate dehydrogenase (NAD(P)+): GLUD1, 118890989, 118899019.
2-Oxoglutarate <=> Succinyl-CoA. 2-Oxoglutarate + CoA + NAD+ <=> Succinyl-CoA + CO2 + NADH + H+ (R08549, EC 1.2.1.105). Catalysed by 2-oxoglutarate dehydrogenase E1 component: OGDHL (118883109), OGDH (118900804); dihydrolipoyl dehydrogenase: 118898130, DLD; 2-oxoglutarate dehydrogenase E2 component (dihydrolipoamide succinyltransferase): DLST (118890081).
L-Glutamate <=> 4-Aminobutanoate. L-Glutamate <=> 4-Aminobutanoate + CO2 (R00261, EC 4.1.1.15). Catalysed by glutamate decarboxylase: GAD2 (118888819), GAD1 (118898570), 118906742.
4-Aminobutanoate <=> Succinate semialdehyde. 4-Aminobutanoate + 2-Oxoglutarate <=> Succinate semialdehyde + L-Glutamate (R01648, EC 2.6.1.19). Catalysed by 4-aminobutyrate aminotransferase / (S)-3-amino-2-methylpropionate transaminase: ABAT (118880737).
L-Glutamate <=> L-Glutamyl-tRNA(Glu). tRNA(Glu) + L-Glutamate + ATP <=> L-Glutamyl-tRNA(Glu) + Diphosphate + AMP (R05578, EC 6.1.1.17). Catalysed by glutamyl-tRNA synthetase: EARS2 (118881484), 118888126; bifunctional glutamyl/prolyl-tRNA synthetase: EPRS1 (118889560).
5-Aminolevulinate <=> Porphobilinogen. 2 5-Aminolevulinate <=> Porphobilinogen + 2 H2O (R00036, EC 4.2.1.24). Catalysed by porphobilinogen synthase: ALAD (118897347).
Porphobilinogen <=> Hydroxymethylbilane. 4 Porphobilinogen + H2O <=> Hydroxymethylbilane + 4 Ammonia (R00084, EC 2.5.1.61). Catalysed by hydroxymethylbilane synthase: HMBS (118899842), 118905302.
Hydroxymethylbilane <=> Uroporphyrinogen III. Hydroxymethylbilane <=> Uroporphyrinogen III + H2O (R03165, EC 4.2.1.75). Catalysed by uroporphyrinogen-III synthase: UROS (118882294), 118902080.
Isocitrate <=> 2-Oxoglutarate. Isocitrate + NAD+ <=> 2-Oxoglutarate + CO2 + NADH + H+ (R00709, EC 1.1.1.41). Catalysed by isocitrate dehydrogenase (NAD+): IDH3B (118881104), IDH3G (118888488), IDH3A (118890090), 118898978.
3-Phospho-D-glycerate <=> 3-Phosphonooxypyruvate. 3-Phospho-D-glycerate + NAD+ <=> 3-Phosphonooxypyruvate + NADH + H+ (R01513, EC 1.1.1.95). Catalysed by D-3-phosphoglycerate dehydrogenase / 2-oxoglutarate reductase: PHGDH (118901349).
D-Ribose 5-phosphate <=> 5-Phospho-alpha-D-ribose 1-diphosphate. ATP + D-Ribose 5-phosphate <=> AMP + 5-Phospho-alpha-D-ribose 1-diphosphate (R01049, EC 2.7.6.1). Catalysed by ribose-phosphate pyrophosphokinase: PRPS2 (118888621), PRPS1 (118888926), 118895810, PRPS1L1 (118901004).
L-Pipecolate <=> (S)-2,3,4,5-Tetrahydropyridine-2-carboxylate. L-Pipecolate + Oxygen <=> (S)-2,3,4,5-Tetrahydropyridine-2-carboxylate + Hydrogen peroxide (R02204, EC 1.5.3.7). Catalysed by sarcosine oxidase / L-pipecolate oxidase: PIPOX (118887340).
L-2-Aminoadipate 6-semialdehyde <=> L-2-Aminoadipate. L-2-Aminoadipate 6-semialdehyde + NAD+ + H2O <=> L-2-Aminoadipate + NADH + H+ (R03102, EC 1.2.1.31). Catalysed by aldehyde dehydrogenase family 7 member A1: 118892669, ALDH7A1.
L-2-Aminoadipate 6-semialdehyde <=> L-2-Aminoadipate. L-2-Aminoadipate 6-semialdehyde + NADP+ + H2O <=> L-2-Aminoadipate + NADPH + H+ (R03103, EC 1.2.1.31). Catalysed by aldehyde dehydrogenase family 7 member A1: 118892669, ALDH7A1.
L-Serine <=> 5,10-Methylenetetrahydromethanopterin. L-Serine + 5,6,7,8-Tetrahydromethanopterin <=> 5,10-Methylenetetrahydromethanopterin + Glycine + H2O (R09099, EC 2.1.2.1). Catalysed by glycine hydroxymethyltransferase: SHMT1, SHMT2.
2-Phospho-D-glycerate <=> 3-Phospho-D-glycerate (R01518, EC 5.4.2.11). Catalysed by 2,3-bisphosphoglycerate-dependent phosphoglycerate mutase: PGAM1 (118882603), PGAM2 (118900711); bisphosphoglycerate/phosphoglycerate mutase: 118891256, BPGM (118901329).
alpha-D-Glucose 6-phosphate <=> beta-D-Fructose 6-phosphate (R02740, EC 5.3.1.9). Catalysed by glucose-6-phosphate isomerase: GPI.
Homogentisate <=> 4-Maleylacetoacetate. Homogentisate + Oxygen <=> 4-Maleylacetoacetate (R02519, EC 1.13.11.5). Catalysed by homogentisate 1,2-dioxygenase: HGD (118894389).
4-Maleylacetoacetate <=> 4-Fumarylacetoacetate (R03181, EC 5.2.1.2). Catalysed by maleylacetoacetate isomerase: GSTZ1 (118889781).
3-Fumarylpyruvate <=> Fumarate + Pyruvate. 3-Fumarylpyruvate + H2O <=> Fumarate + Pyruvate (R01085, EC 3.7.1.5). Catalysed by acylpyruvate hydrolase: FAHD1 (118880886).
Gentisate aldehyde <=> 2,5-Dihydroxybenzoate. 2,5-Dihydroxybenzoate + Hydrogen peroxide <=> Gentisate aldehyde + Oxygen + H2O (R02657, EC 1.2.3.1). Catalysed by aldehyde oxidase: 118897972.
S-(Hydroxymethyl)glutathione <=> S-Formylglutathione. S-(Hydroxymethyl)glutathione + NAD+ <=> S-Formylglutathione + NADH + H+ (R06983, EC 1.1.1.284). Catalysed by S-(hydroxymethyl)glutathione dehydrogenase / alcohol dehydrogenase: ADH5 (118895605).
S-Formylglutathione <=> Formate. S-Formylglutathione + H2O <=> Formate + Glutathione (R00527, EC 3.1.2.12). Catalysed by S-formylglutathione hydrolase: ESD (118884189).
5-Methyltetrahydrofolate <=> 5,10-Methylenetetrahydrofolate. 5-Methyltetrahydrofolate + NADP+ <=> 5,10-Methylenetetrahydrofolate + NADPH + H+ (R01224, EC 1.5.1.53). Catalysed by methylenetetrahydrofolate reductase (NADPH): MTHFR (118905488).
D-Gluconic acid <=> 6-Phospho-D-gluconate. ATP + D-Gluconic acid <=> ADP + 6-Phospho-D-gluconate (R01737, EC 2.7.1.12). Catalysed by gluconokinase: IDNK (118897560).
Xanthine <=> Urate. Xanthine + NAD+ + H2O <=> Urate + NADH + H+ (R02103, EC 1.17.1.4). Catalysed by xanthine dehydrogenase/oxidase: XDH (118906138).
Urate <=> 5-Hydroxyisourate. Urate + Oxygen + H2O <=> 5-Hydroxyisourate + Hydrogen peroxide (R02106, EC 1.7.3.3). Catalysed by urate oxidase: 118890940.
5-Hydroxyisourate <=> 5-Hydroxy-2-oxo-4-ureido-2,5-dihydro-1H-imidazole-5-carboxylate. 5-Hydroxyisourate + H2O <=> 5-Hydroxy-2-oxo-4-ureido-2,5-dihydro-1H-imidazole-5-carboxylate (R06601, EC 3.5.2.17). Catalysed by 5-hydroxyisourate hydrolase: 118885606.
Allantoate <=> (S)-Ureidoglycolate + Urea. Allantoate + H2O <=> (S)-Ureidoglycolate + Urea (R02422, EC 3.5.3.4). Catalysed by allantoicase: ALLC (118905806).
Ammonia <=> L-Glutamine. ATP + L-Glutamate + Ammonia <=> ADP + Orthophosphate + L-Glutamine (R00253, EC 6.3.1.2). Catalysed by glutamine synthetase: GLUL (118896548), 118900178.
1,3,7-Trimethyluric acid <=> 3,6,8-Trimethylallantoin. 1,3,7-Trimethyluric acid + Oxygen + 2 H2O <=> 3,6,8-Trimethylallantoin + CO2 + Hydrogen peroxide (R07981, EC 1.7.3.3). Catalysed by urate oxidase: 118890940.
3'-Phosphoadenylyl sulfate <=> Adenylyl sulfate. 3'-Phosphoadenylyl sulfate + H2O <=> Adenylyl sulfate + Orthophosphate (R00508, EC 3.1.3.7). Catalysed by 3'(2'), 5'-bisphosphate nucleotidase: BPNT1 (118889567); Golgi-resident PAP phosphatase: BPNT2 (118883318).
Sulfite <=> Sulfate. Sulfite + Oxygen + H2O <=> Sulfate + Hydrogen peroxide (R00533, EC 1.8.3.1). Catalysed by sulfite oxidase: SUOX (118901738).
Hydrogen sulfide <=> S-Sulfanylglutathione. Hydrogen sulfide + Glutathione + Quinone <=> S-Sulfanylglutathione + Hydroquinone (R11929, EC 1.8.5.8). Catalysed by eukaryotic sulfide quinone oxidoreductase: SQOR (118890161).
S-Sulfanylglutathione <=> Sulfite. S-Sulfanylglutathione + Oxygen + H2O <=> Glutathione + Sulfite (R08678, EC 1.13.11.18). Catalysed by sulfur dioxygenase: 118885487, 118885655.
Methanethiol <=> Hydrogen sulfide. Methanethiol + Oxygen + H2O <=> Hydrogen sulfide + Formaldehyde + Hydrogen peroxide (R01851, EC 1.8.3.4). Catalysed by methanethiol oxidase: SELENBP1 (118890383).
Thiosulfate <=> Sulfite. Thiosulfate + Cyanide ion <=> Sulfite + Thiocyanate (R01931, EC 2.8.1.1). Catalysed by thiosulfate/3-mercaptopyruvate sulfurtransferase: MPST (118901975), TST (118901976).
Carbamoyl phosphate <=> Ammonia + CO2. 2 ATP + Ammonia + CO2 + H2O <=> 2 ADP + Orthophosphate + Carbamoyl phosphate (R00149, EC 6.3.4.16). Catalysed by carbamoyl-phosphate synthase (ammonia): CPS1 (118898574).
D-Glucose 1-phosphate <=> UDP-glucose. UTP + D-Glucose 1-phosphate <=> Diphosphate + UDP-glucose (R00289, EC 2.7.7.9). Catalysed by UTP--glucose-1-phosphate uridylyltransferase: 118895777, UGP2 (118905928).
UDP-glucose <=> UDP-glucuronate. UDP-glucose + H2O + 2 NAD+ <=> UDP-glucuronate + 2 NADH + 2 H+ (R00286, EC 1.1.1.22). Catalysed by UDPglucose 6-dehydrogenase: UGDH (118895407).
O-Phospho-L-serine <=> L-Serine. O-Phospho-L-serine + H2O <=> L-Serine + Orthophosphate (R00582, EC 3.1.3.3). Catalysed by phosphoserine phosphatase: PSPH (118882107).
Ethanol <=> Acetaldehyde. Ethanol + NADP+ <=> Acetaldehyde + NADPH + H+ (R00746, EC 1.1.1.2). Catalysed by alcohol dehydrogenase (NADP+): AKR1A1 (118896707), 118904298.
Ethanol <=> Acetaldehyde. Ethanol + NAD+ <=> Acetaldehyde + NADH + H+ (R00754, EC 1.1.1.1). Catalysed by S-(hydroxymethyl)glutathione dehydrogenase / alcohol dehydrogenase: ADH5.
D-Fructose <=> D-Fructose 1-phosphate. ATP + D-Fructose <=> ADP + D-Fructose 1-phosphate (R00866, EC 2.7.1.3). Catalysed by ketohexokinase: KHK (118905920).
D-Fructose 1-phosphate <=> Glycerone phosphate. D-Fructose 1-phosphate <=> Glycerone phosphate + D-Glyceraldehyde (R02568, EC 4.1.2.13). Catalysed by fructose-bisphosphate aldolase, class I: ALDOA, ALDOC, ALDOB.
alpha-D-Glucose <=> beta-D-Glucose (R01602, EC 5.1.3.3). Catalysed by aldose 1-epimerase: GALM (118906169).
D-Glucono-1,5-lactone <=> D-Gluconic acid. D-Glucono-1,5-lactone + H2O <=> D-Gluconic acid (R01519, EC 3.1.1.17). Catalysed by gluconolactonase: RGN (118888519).
beta-D-Glucose <=> beta-D-Glucose 6-phosphate. ATP + beta-D-Glucose <=> ADP + beta-D-Glucose 6-phosphate (R01600, EC 2.7.1.1, 2.7.1.2). Catalysed by hexokinase: HK1 (118882499), HKDC1 (118883066), HK3 (118893622), HK2 (118906046); glucokinase: GCK (118901272).
beta-D-Glucose <=> beta-D-Glucose 6-phosphate. beta-D-Glucose + ADP <=> beta-D-Glucose 6-phosphate + AMP (R09086, EC 2.7.1.147). Catalysed by ADP-dependent glucokinase: ADPGK (118891342).
alpha-D-Glucose <=> alpha-D-Glucose 6-phosphate. ATP + alpha-D-Glucose <=> ADP + alpha-D-Glucose 6-phosphate (R01786, EC 2.7.1.1, 2.7.1.2). Catalysed by hexokinase: HK1, HKDC1, HK3, HK2; glucokinase: GCK.
alpha-D-Glucose <=> alpha-D-Glucose 6-phosphate. alpha-D-Glucose + ADP <=> alpha-D-Glucose 6-phosphate + AMP (R09085, EC 2.7.1.147). Catalysed by ADP-dependent glucokinase: ADPGK.
D-Glucose 1-phosphate <=> alpha-D-Glucose 6-phosphate (R00959, EC 5.4.2.2). Catalysed by phosphoglucomutase: PGM1 (118890158); phosphoglucomutase / phosphopentomutase: PGM2 (118895727).
Butanoyl-CoA <=> Crotonoyl-CoA. Butanoyl-CoA + FAD <=> FADH2 + Crotonoyl-CoA (R01175, EC 1.3.8.1). Catalysed by butyryl-CoA dehydrogenase: ACADS (118880297).
Benzoyl phosphate <=> Benzoate. Benzoyl phosphate + H2O <=> Benzoate + Orthophosphate (R01421, EC 3.6.1.7). Catalysed by acylphosphatase: ACYP1 (118889047), 118905848, ACYP2 (118906482).
Pyridoxal <=> 4-Pyridoxate. Pyridoxal + Oxygen + H2O <=> 4-Pyridoxate + Hydrogen peroxide (R01709, EC 1.2.3.1). Catalysed by aldehyde oxidase: 118897972.
Pyridoxamine <=> Pyridoxal. Pyridoxamine + H2O + Oxygen <=> Pyridoxal + Ammonia + Hydrogen peroxide (R01710, EC 1.4.3.5). Catalysed by pyridoxamine 5'-phosphate oxidase: PNPO (118887260).
Pyridoxine <=> Pyridoxal. Pyridoxine + Oxygen <=> Pyridoxal + Hydrogen peroxide (R01711, EC 1.4.3.5). Catalysed by pyridoxamine 5'-phosphate oxidase: PNPO.
L-Threonine <=> Glycine. L-Threonine <=> Glycine + Acetaldehyde (R00751, EC 4.1.2.48). Catalysed by threonine aldolase: 118887488.
(S)-Lactate <=> Pyruvate. (S)-Lactate + NAD+ <=> Pyruvate + NADH + H+ (R00703, EC 1.1.1.27). Catalysed by L-lactate dehydrogenase: 118885146, 118888033, LDHA (118899114), 118900167, LDHB (118902218), LDHAL6B (118905396).
epsilon-Caprolactone <=> 6-Hydroxyhexanoic acid. epsilon-Caprolactone + H2O <=> 6-Hydroxyhexanoic acid (R03751, EC 3.1.1.17). Catalysed by gluconolactonase: RGN.
6-Hydroxyhexanoic acid <=> Adipate semialdehyde. 6-Hydroxyhexanoic acid + NADP+ <=> Adipate semialdehyde + NADPH + H+ (R05231, EC 1.1.1.2). Catalysed by alcohol dehydrogenase (NADP+): AKR1A1, 118904298.
3-Hydroxy-3-(4-methylpent-3-en-1-yl)glutaryl-CoA <=> 7-Methyl-3-oxo-6-octenoyl-CoA. 3-Hydroxy-3-(4-methylpent-3-en-1-yl)glutaryl-CoA <=> 7-Methyl-3-oxo-6-octenoyl-CoA + Acetate (R08090, EC 4.1.3.4). Catalysed by hydroxymethylglutaryl-CoA lyase: HMGCL (118880352), HMGCLL1 (118903047).
3-Hydroxy-5-methylhex-4-enoyl-CoA <=> 5-Methyl-3-oxo-4-hexenoyl-CoA. 3-Hydroxy-5-methylhex-4-enoyl-CoA + NAD+ <=> 5-Methyl-3-oxo-4-hexenoyl-CoA + NADH + H+ (R08094, EC 1.1.1.35). Catalysed by 3-hydroxyacyl-CoA dehydrogenase: HADH.
O-Phospho-L-serine <=> 3-Phosphonooxypyruvate. O-Phospho-L-serine + 2-Oxoglutarate <=> 3-Phosphonooxypyruvate + L-Glutamate (R04173, EC 2.6.1.52). Catalysed by phosphoserine aminotransferase: 118896742.
Protoanemonin <=> cis-Acetylacrylate. Protoanemonin + H2O <=> cis-Acetylacrylate (R05510, EC 3.1.1.45). Catalysed by carboxymethylenebutenolidase: CMBL (118893146).
cis-4-Carboxymethylenebut-2-en-4-olide <=> 2-Maleylacetate. cis-4-Carboxymethylenebut-2-en-4-olide + H2O <=> 2-Maleylacetate (R03893, EC 3.1.1.45). Catalysed by carboxymethylenebutenolidase: CMBL.
Chloroacetaldehyde <=> Chloroacetic acid. Chloroacetaldehyde + NAD+ + H2O <=> Chloroacetic acid + NADH + H+ (R05286, EC 1.2.1.3). Catalysed by aldehyde dehydrogenase (NAD+): ALDH2, ALDH3A2, ALDH1B1.
trans-3-Chloro-2-propene-1-ol <=> trans-3-Chloroallyl aldehyde. trans-3-Chloro-2-propene-1-ol + NAD+ <=> trans-3-Chloroallyl aldehyde + NADH + H+ (R05233, EC 1.1.1.1). Catalysed by S-(hydroxymethyl)glutathione dehydrogenase / alcohol dehydrogenase: ADH5.
trans-3-Chloroallyl aldehyde <=> trans-3-Chloroacrylic acid. trans-3-Chloroallyl aldehyde + H2O <=> trans-3-Chloroacrylic acid + 2 H+ (R05237, EC 1.2.1.3). Catalysed by aldehyde dehydrogenase (NAD+): ALDH2, ALDH3A2, ALDH1B1.
cis-3-Chloro-2-propene-1-ol <=> cis-3-Chloroallyl aldehyde. cis-3-Chloro-2-propene-1-ol + NAD+ <=> cis-3-Chloroallyl aldehyde + NADH + H+ (R05234, EC 1.1.1.1). Catalysed by S-(hydroxymethyl)glutathione dehydrogenase / alcohol dehydrogenase: ADH5.
cis-3-Chloroallyl aldehyde <=> cis-3-Chloroacrylic acid. cis-3-Chloroallyl aldehyde + H2O <=> cis-3-Chloroacrylic acid + 2 H+ (R05238, EC 1.2.1.3). Catalysed by aldehyde dehydrogenase (NAD+): ALDH2, ALDH3A2, ALDH1B1.
Phenylacetaldehyde <=> Phenylacetic acid. Phenylacetaldehyde + NAD+ + H2O <=> Phenylacetic acid + NADH + H+ (R02536, EC 1.2.1.5). Catalysed by aldehyde dehydrogenase (NAD(P)+): ALDH3A1, 118899619, ALDH3B1.
Phenylacetaldehyde <=> Phenylacetic acid. Phenylacetaldehyde + NADP+ + H2O <=> Phenylacetic acid + NADPH + H+ (R02537, EC 1.2.1.5). Catalysed by aldehyde dehydrogenase (NAD(P)+): ALDH3A1, 118899619, ALDH3B1.
cis-2-Chloro-4-carboxymethylenebut-2-en-1,4-olide <=> 2-Chloromaleylacetate. cis-2-Chloro-4-carboxymethylenebut-2-en-1,4-olide + H2O <=> 2-Chloromaleylacetate (R05511, EC 3.1.1.45). Catalysed by carboxymethylenebutenolidase: CMBL.
trans-4-Carboxymethylenebut-2-en-4-olide <=> 2-Maleylacetate. trans-4-Carboxymethylenebut-2-en-4-olide + H2O <=> 2-Maleylacetate (R06838, EC 3.1.1.45). Catalysed by carboxymethylenebutenolidase: CMBL.
2,5-Dichloro-carboxymethylenebut-2-en-4-olide <=> 2,5-Dichloro-4-oxohex-2-enedioate. 2,5-Dichloro-carboxymethylenebut-2-en-4-olide + H2O <=> 2,5-Dichloro-4-oxohex-2-enedioate (R06835, EC 3.1.1.45). Catalysed by carboxymethylenebutenolidase: CMBL.
1-Hydroxymethylnaphthalene <=> 1-Naphthaldehyde. 1-Hydroxymethylnaphthalene + NAD+ <=> 1-Naphthaldehyde + NADH + H+ (R06917, EC 1.1.1.1). Catalysed by S-(hydroxymethyl)glutathione dehydrogenase / alcohol dehydrogenase: ADH5.
(2-Naphthyl)methanol <=> 2-Naphthaldehyde. (2-Naphthyl)methanol + NAD+ <=> 2-Naphthaldehyde + NADH + H+ (R06927, EC 1.1.1.1). Catalysed by S-(hydroxymethyl)glutathione dehydrogenase / alcohol dehydrogenase: ADH5.
2,4-Diamino-6-nitrotoluene <=> 4-Acetamido-2-amino-6-nitrotoluene. 2,4-Diamino-6-nitrotoluene + Acetyl-CoA <=> 4-Acetamido-2-amino-6-nitrotoluene + CoA (R08036, EC 2.3.1.5). Catalysed by arylamine N-acetyltransferase: 118889524.
5-Fluoromuconolactone <=> 2-Maleylacetate. 5-Fluoromuconolactone + H2O <=> 2-Maleylacetate + Hydrofluoric acid (R08120, EC 3.1.1.45). Catalysed by carboxymethylenebutenolidase: CMBL.
4-Fluoromuconolactone <=> 2-Maleylacetate. 4-Fluoromuconolactone + H2O <=> 2-Maleylacetate + Hydrofluoric acid (R08121, EC 3.1.1.45). Catalysed by carboxymethylenebutenolidase: CMBL.
L-Fucose <=> L-Fucono-1,5-lactone. L-Fucose + NAD+ <=> L-Fucono-1,5-lactone + NADH + H+ (R08926, EC 1.1.1.122). Catalysed by D-threo-aldose 1-dehydrogenase: HSD17B14 (118885907).
L-Fuconate <=> 2-Dehydro-3-deoxy-L-fuconate. L-Fuconate <=> 2-Dehydro-3-deoxy-L-fuconate + H2O (R03688, EC 4.2.1.68). Catalysed by L-fuconate dehydratase: ENOSF1 (118879859).
2,3,5-Trichlorodienelactone <=> 2,3,5-Trichloromaleylacetate. 2,3,5-Trichlorodienelactone + H2O <=> 2,3,5-Trichloromaleylacetate (R09136, EC 3.1.1.45). Catalysed by carboxymethylenebutenolidase: CMBL.
3-Chloro-2-methyldienelactone <=> 3-Chloro-2-methylmaleylacetate. 3-Chloro-2-methyldienelactone + H2O <=> 3-Chloro-2-methylmaleylacetate (R09220, EC 3.1.1.45). Catalysed by carboxymethylenebutenolidase: CMBL.
2-Chloro-5-methyl-cis-dienelactone <=> 2-Chloro-5-methylmaleylacetate. 2-Chloro-5-methyl-cis-dienelactone + H2O <=> 2-Chloro-5-methylmaleylacetate (R09222, EC 3.1.1.45). Catalysed by carboxymethylenebutenolidase: CMBL.

## Other genes on the map
AMACR (118892331): alpha-methylacyl-CoA racemase [K01796; EC 5.1.99.4]
FUOM (118883011): LOW QUALITY PROTEIN: fucose mutarotase [K02431; EC 5.1.3.29]
PDHX (118899042): dihydrolipoamide dehydrogenase-binding protein of pyruvate dehydrogenase complex [K13997]

## Modules complete in this genome
Pentose phosphate pathway (Pentose phosphate cycle) (M00004)
Pentose phosphate pathway, oxidative phase, glucose-6P => ribulose-5P (M00006)
Pentose phosphate pathway, non-oxidative phase, fructose-6P => ribose-5P (M00007)
